# Cardiolipin Biosynthesis CL(13:0/13:0/a-13:0/20:0) (SMP0225244)

Organism: Homo sapiens
Category: Metabolite Pathway / Metabolic

## Summary
Cardiolipin (CL) is an important component of the inner mitochondrial membrane where it constitutes about 20% of the total lipid composition. It is essential for the optimal function of numerous enzymes that are involved in mitochondrial energy metabolism (Wikipedia). Cardiolipin biosynthesis occurs mainly in the mitochondria, but there also exists an alternative synthesis route for CDP-diacylglycerol that takes place in the endoplasmic reticulum. This second route may supplement this pathway. All membrane-localized enzymes are coloured dark green in the image. First, dihydroxyacetone phosphate (or glycerone phosphate) from glycolysis is used by the cytosolic enzyme glycerol-3-phosphate dehydrogenase [NAD(+)] to synthesize sn-glycerol 3-phosphate. Second, the mitochondrial outer membrane enzyme glycerol-3-phosphate acyltransferase esterifies an acyl-group to the sn-1 position of sn-glycerol 3-phosphate to form 1-acyl-sn-glycerol 3-phosphate (lysophosphatidic acid or LPA). Third, the enzyme 1-acyl-sn-glycerol-3-phosphate acyltransferase converts LPA into phosphatidic acid (PA or 1,2-diacyl-sn-glycerol 3-phosphate) by esterifying an acyl-group to the sn-2 position of the glycerol backbone. PA is then transferred to the inner mitochondrial membrane to continue cardiolipin synthesis. Fourth, magnesium-dependent phosphatidate cytidylyltransferase catalyzes the conversion of PA into CDP-diacylglycerol. Fifth, CDP-diacylglycerol--glycerol-3-phosphate 3-phosphatidyltransferase synthesizes phosphatidylglycerophosphate (PGP). Sixth, phosphatidylglycerophosphatase and protein-tyrosine phosphatase dephosphorylates PGP to form phosphatidylglycerol (PG). Last, cardiolipin synthase catalyzes the synthesis of cardiolipin by transferring a phosphatidyl group from a second CDP-diacylglycerol to PG. It requires a divalent metal cation cofactor.

## Proteins
Glycerol-3-phosphate dehydrogenase [NAD(+)], cytoplasmic (GPD1, P21695); 1-Acyl-sn-glycerol-3-phosphate acyltransferase epsilon (AGPAT5, Q9NUQ2); Phosphatidate cytidylyltransferase 2 (CDS2, O95674); CDP-diacylglycerol--glycerol-3-phosphate 3-phosphatidyltransferase, mitochondrial (PGS1, Q32NB8); Phosphatidylglycerophosphatase and protein-tyrosine phosphatase 1 (PTPMT1, Q8WUK0); Cardiolipin synthase (CRLS1, Q9UJA2); Glycerol-3-phosphate acyltransferase

## Genes in the diagram
GPAM

## Metabolites
Coenzyme A; Cytidine monophosphate; Cytidine triphosphate; Dihydroxyacetone phosphate; Glycerol 3-phosphate; Hydrogen Ion; NAD; NADH; PG(16:0/16:0); Phosphate; Pyrophosphate; Tridecanoyl-CoA; Water

## Reactions among these elements
1. Dihydroxyacetone phosphate + NADH => Glycerol 3-phosphate + NAD; catalysed by Glycerol-3-phosphate dehydrogenase [NAD(+)], cytoplasmic (GPD1)

## References
PMID 16678169, PMID 21173190, PMID 22409430, PMID 16460752, PMID 24549054, PMID 7772607, PMID 14702039, PMID 17974005